Pseudomonas_E_sp__S8_bc07__testmultiplegenomes_RAST_fbamodel_SEED_model (TheMEMOLab/SalmonMicrobialGenomeAtlas_SMGA): Exchange and demand reactions
Organism: an organism or community that the file does not name
141 reactions.

Boundary reactions, extracellular_0, both ways: H+; Fumarate; Nitrite; Ornithine; Urea; Succinate; 4-Hydroxybenzoate; L-methionine R-oxide; Pb; PPi; Salicin; L-Proline; Na+; Cd2+; Cbl; Inosine; GLUM; D-Fructose; L-Glutamate; Ubiquinone-8; Ubiquinol-8; Cytidine; Ca2+; Cu2+; Glycerol-3-phosphate; L-Leucine; Thymidine; D-Mannitol; Cys-Gly; (R)-3-Hydroxybutanoate; NH3; L-Arginine; Ni2+; hexanesulfonate; Malonate; Maltose; K+; Nicotinamide ribonucleotide; Glycerol; Phosphate; GABA; L-Methionine; Citrate; Deoxyadenosine; Zn2+; fe3; Uridine; Palmitate; L-Histidine; Sucrose; ethanesulfonate; Dulcose; Taurine; Spermidine; L-Serine; D-Methionine; L-Aspartate; N-Acetyl-D-glucosamine; L-Alanine; L-Lysine; Ursin; Putrescine; XAN; Allantoin; L-Arabinose; Sorbitol; Heme; D-Alanine; Cytosine; D-Galactonate; Mg; D-Mannose; Thiamin; Fe2+; Acetoacetate; Butyrate; L-Lactate; Isethionate; butanesulfonate; BET; L-Tryptophan; Sulfate; Myristic acid; D-Glucarate; Phosphonate; Mn2+; Co2+; Guanosine; L-Methionine S-oxide; 2-Oxoglutarate; Hg2+; Aminoethanol; D-Malate; L-Cysteate; D-Glucose; Nitrate; Carnitine; MOPS; TRHL; D-Ribose; Sulfoacetate; H2S2O3; L-Tyrosine; L-Isoleucine; O2; Vitamin B12; Choline; methanesulfonate; Uracil; L-Glutamine; L-Valine; ocdca; Methanol; L-Phenylalanine; L-Malate; Adenine; L-Cystine; Calomide; Ala-Ala; LITHIUM ION; Arsenite; Enterobactin; Fe-enterochlin; CO2; Methane; H2; H2O; L-Asparagine; Folate; Pyridoxal; Riboflavin; BIOT; L-Cysteine; S-Adenosyl-L-methionine; Niacin; Glycine; PAN; L-Threonine; Cl-.
Boundary reactions, cytosol_0, both ways: S-Adenosyl-4-methylthio-2-oxobutanoate; Biomass.